One subsystem of 2702.110 (emmamglass/Gardnerella_Pangenome), a genome-scale metabolic model of Gardnerella vaginalis: 20 reactions and 2 genes.
The model file names no subsystems; reactions are grouped by the subsystem or pathway that their identifiers have in BiGG, VMH, KEGG or MetaCyc, so a group may be only a fragment of its pathway.
The model names genes by KEGG entries, such as abs:AZOBR_p1130155. These are probably homologs, not this organism's own genes.

1. glutathione-S-transferase, EC 2.5.1.18
   GSH + 2,3-Epoxyaflatoxin B1 <-> Aflatoxin B1exo-8,9-epoxide-GSH  (cytosol)
   Genes: abs:AZOBR_p1130155

2. 1,1-Dichloroethylene-Epoxide:Glutathione S-(Chloroepoxyethyl)Transferase [2-(S-Glutathionyl)Acetyl-Chloride-Forming], EC 2.5.1.18
   2,2-Dichlorooxirane + GSH <-> 2-(S-Glutathionyl)acetyl chloride + Cl- + H+  (cytosol)
   Genes: abs:AZOBR_p1130155

3. Trichloroethene:Glutathione S-(1,2-Dichlorovinyl)Transferase, EC 2.5.1.18
   TCE + GSH <-> DCVG + H+ + Cl-  (cytosol)
   Genes: abs:AZOBR_p1130155

4. 2-(S-Glutathionyl)Acetyl-Chloride:Glutathione 2-(S-Glutathionyl)Acetyltransferase, EC 2.5.1.18
   GSH + 2-(S-Glutathionyl)acetyl chloride <-> 2-(S-Glutathionyl)acetyl glutathione + H+ + Cl-  (cytosol)
   Genes: abs:AZOBR_p1130155

5. Chloroacetyl-Chloride:Glutathione S-Chloroacetyltransferase, EC 2.5.1.18
   Chloroacetyl chloride + GSH <-> S-(2-Chloroacetyl)glutathione + H+ + Cl-  (cytosol)
   Genes: abs:AZOBR_p1130155

6. 1-Nitro-5-Hydroxy-6-Glutathionyl-5,6-Dihydronaphthalene Glutathione-Lyase (Epoxide-Forming), EC 2.5.1.18
   1-Nitronaphthalene-5,6-oxide + GSH <-> 1-Nitro-5-hydroxy-6-glutathionyl-5,6-dihydronaphthalene  (cytosol)
   Genes: abs:AZOBR_p1130155

7. 1-Nitro-7-Hydroxy-8-Glutathionyl-7,8-Dihydronaphthalene Glutathione-Lyase (Epoxide-Forming), EC 2.5.1.18
   1-Nitronaphthalene-7,8-oxide + GSH <-> 1-Nitro-7-hydroxy-8-glutathionyl-7,8-dihydronaphthalene  (cytosol)
   Genes: abs:AZOBR_p1130155

8. 2,3-Dihydro-2-S-Glutathionyl-3-Hydroxy Bromobenzene Glutathione-Lyase (Epoxide-Forming), EC 2.5.1.18
   Bromobenzene-2,3-oxide + GSH <-> 2,3-Dihydro-2-S-glutathionyl-3-hydroxy bromobenzene  (cytosol)
   Genes: abs:AZOBR_p1130155

9. 7,8-dihydro-7-hydroxy-8-S-glutathionyl-benzo[a]pyrene hydrolase, EC 2.5.1.18
   Benzo[a]pyrene-cis-7,8-dihydrodiol + GSH <-> 7,8-Dihydro-7-hydroxy-8-S-glutathionyl-benzo[a]pyrene + H2O  (cytosol)
   Genes: abs:AZOBR_p1130155

10. (1S)-Hydroxy-(2S)-Glutathionyl-1,2-Dihydronaphthalene Glutathione-Lyase (Epoxide-Forming), EC 2.5.1.18
   (1S,2R)-Naphthalene epoxide + GSH <-> (1S)-Hydroxy-(2S)-glutathionyl-1,2-dihydronaphthalene  (cytosol)
   Genes: abs:AZOBR_p1130155

11. S-(2,2-Dichloro-1-Hydroxy)Ethyl-Glutathione 2,2-Dichloroacetaldehyde-Lyase (Glutathione-Forming), EC 2.5.1.18
   2,2-Dichloroacetaldehyde + GSH <-> S-(2,2-Dichloro-1-hydroxy)ethyl glutathione  (cytosol)
   Genes: abs:AZOBR_p1130155

12. 4,5-Dihydro-4-Hydroxy-5-S-Glutathionyl-Benzo[A]Pyrene Glutathione-Lyase (Epoxide-Forming), EC 2.5.1.18
   Benzo[a]pyrene-4,5-oxide + GSH <-> 4,5-Dihydro-4-hydroxy-5-S-glutathionyl-benzo[a]pyrene  (cytosol)
   Genes: abs:AZOBR_p1130155

13. 2-Bromoacetaldehyde:Glutathione S-(Formylmethyl)Transferase, EC 2.5.1.18
   2-Bromoacetaldehyde + GSH <-> HBr + S-(Formylmethyl)glutathione + H+  (cytosol)
   Genes: abs:AZOBR_p1130155

14. 1,2-Dibromoethane:Glutathione Ethylenetransferase, EC 2.5.1.18
   1,2-Dibromoethane + GSH <-> Glutathione episulfonium ion + H+ + 2 HBr  (cytosol)
   Genes: abs:AZOBR_p1130155

15. (1R)-Glutathionyl-(2R)-Hydroxy-1,2-Dihydronaphthalene Glutathione-Lyase (Epoxide-Forming), EC 2.5.1.18
   GSH + (1S,2R)-Naphthalene epoxide <-> (1R)-Glutathionyl-(2R)-hydroxy-1,2-dihydronaphthalene  (cytosol)
   Genes: abs:AZOBR_p1130155

16. 3,4-Dihydro-3-Hydroxy-4-S-Glutathionyl Bromobenzene Glutathione-Lyase (Epoxide-Forming), EC 2.5.1.18
   Bromobenzene-3,4-oxide + GSH <-> 3,4-Dihydro-3-hydroxy-4-S-glutathionyl bromobenzene  (cytosol)
   Genes: abs:AZOBR_p1130155

17. 1-Nitro-5-Glutathionyl-6-Hydroxy-5,6-Dihydronaphthalene Glutathione-Lyase (Epoxide-Forming), EC 2.5.1.18
   GSH + 1-Nitronaphthalene-5,6-oxide <-> 1-Nitro-5-glutathionyl-6-hydroxy-5,6-dihydronaphthalene  (cytosol)
   Genes: abs:AZOBR_p1130155

18. (1R)-Hydroxy-(2R)-Glutathionyl-1,2-Dihydronaphthalene Glutathione-Lyase (Epoxide-Forming), EC 2.5.1.18
   (1R,2S)-Naphthalene epoxide + GSH <-> (1R)-Hydroxy-(2R)-glutathionyl-1,2-dihydronaphthalene  (cytosol)
   Genes: abs:AZOBR_p1130155

19. 1-Nitro-7-Glutathionyl-8-Hydroxy-7,8-Dihydronaphthalene Glutathione-Lyase (Epoxide-Forming), EC 2.5.1.18
   GSH + 1-Nitronaphthalene-7,8-oxide <-> 1-Nitro-7-glutathionyl-8-hydroxy-7,8-dihydronaphthalene  (cytosol)
   Genes: abs:AZOBR_p1130155

20. Trichloroethanol:NAD+ oxidoreductase, EC 1.1.1.1
   Chloral hydrate + NADH + H+ <-> Trichloroethanol + H2O + NAD  (cytosol)
   Genes: gvg:HMPREF0421_20841

Subsystem: Metabolism of xenobiotics by cytochrome P450